Pathway: Arginine and proline metabolism - Streptococcus suis SS12 (serotype 1/2)
KEGG pathway suo00330
Organism: Streptococcus suis SS12 (serotype 1/2) (Prokaryotes > Bacteria > Bacilli > Streptococcus)
Projected from a reference pathway through KEGG orthologs, so not all of it need apply to this organism.
Class: Metabolism > Amino acid metabolism

## Proline biosynthesis, glutamate => proline (module M00015, complete in this genome)
1) L-Glutamate => L-Glutamyl 5-phosphate. ATP + L-Glutamate <=> ADP + L-Glutamyl 5-phosphate (R00239, EC 2.7.2.11). Catalysed by glutamate 5-kinase: SSU12_0515.
2) L-Glutamyl 5-phosphate => L-Glutamate 5-semialdehyde. L-Glutamate 5-semialdehyde + Orthophosphate + NADP+ <=> L-Glutamyl 5-phosphate + NADPH + H+ (R03313, EC 1.2.1.41). Catalysed by glutamate-5-semialdehyde dehydrogenase: proA (SSU12_0516).
3) L-Glutamate 5-semialdehyde <=> (S)-1-Pyrroline-5-carboxylate. L-Glutamate 5-semialdehyde <=> (S)-1-Pyrroline-5-carboxylate + H2O (R03314). Non-enzymatic.
4) (S)-1-Pyrroline-5-carboxylate <=> L-Proline. L-Proline + NADP+ <=> (S)-1-Pyrroline-5-carboxylate + NADPH + H+ (R01251, EC 1.5.1.2). Catalysed by pyrroline-5-carboxylate reductase: SSU12_0517.

## Further reactions
* (S)-1-Pyrroline-5-carboxylate <=> L-Proline. L-Proline + NAD+ <=> (S)-1-Pyrroline-5-carboxylate + NADH + H+ (R01248, EC 1.5.1.2). Catalysed by pyrroline-5-carboxylate reductase: SSU12_0517.
* 4-Guanidinobutanamide => 4-Guanidinobutanoate. 4-Guanidinobutanamide + H2O <=> 4-Guanidinobutanoate + Ammonia (R03180, EC 3.5.1.4). Catalysed by amidase: SSU12_0287.
* Putrescine => N-Acetylputrescine. Acetyl-CoA + Putrescine <=> CoA + N-Acetylputrescine (R01154, EC 2.3.1.57). Catalysed by diamine N-acetyltransferase: SSU12_0449, SSU12_0346.
* L-1-Pyrroline-3-hydroxy-5-carboxylate => Hydroxyproline. Hydroxyproline + NAD+ <=> L-1-Pyrroline-3-hydroxy-5-carboxylate + NADH + H+ (R03291, EC 1.5.1.2). Catalysed by pyrroline-5-carboxylate reductase: SSU12_0517.
* L-1-Pyrroline-3-hydroxy-5-carboxylate => Hydroxyproline. Hydroxyproline + NADP+ <=> L-1-Pyrroline-3-hydroxy-5-carboxylate + NADPH + H+ (R03293, EC 1.5.1.2). Catalysed by pyrroline-5-carboxylate reductase: SSU12_0517.

## Modules complete in this genome
* Proline biosynthesis, glutamate => proline (M00015)
